One subsystem of KBase model GCF_000224105.1, a genome-scale metabolic model of Mycoplasma putrefaciens KS1: 33 reactions and 9 genes.
The model file names no subsystems; reactions are grouped by the subsystem or pathway that their identifiers have in BiGG, VMH, KEGG or MetaCyc, so a group may be only a fragment of its pathway.

- H2O [cytosol] + ATP [cytosol] + Pb [cytosol] → ADP [cytosol] + Phosphate [cytosol] + H+ [cytosol] + Pb [extracellular space]. Lead (Pb+2) ABC transporter, encoded by MPUT_RS03440 and MPUT_RS02095.
- H2O [cytosol] + ATP [cytosol] + L-alanylglycine [extracellular space] → ADP [cytosol] + Phosphate [cytosol] + H+ [cytosol] + L-alanylglycine [cytosol]. oligopeptide-transporting ATPase (EC 3.6.3.23, 3.A.1.5.-), encoded by MPUT_RS03175 or MPUT_RS03185 or MPUT_RS03180 or MPUT_RS03170.
- H2O [cytosol] + ATP [cytosol] + ala-L-Thr-L [extracellular space] → ADP [cytosol] + Phosphate [cytosol] + H+ [cytosol] + ala-L-Thr-L [cytosol]. Dipeptide transport via ABC system (ala-thr) (EC 3.A.1.5.-), encoded by MPUT_RS03175 or MPUT_RS03185 or MPUT_RS03180 or MPUT_RS03170.
- H2O [cytosol] + ATP [cytosol] + ala-L-glu-L [extracellular space] → ADP [cytosol] + Phosphate [cytosol] + H+ [cytosol] + ala-L-glu-L [cytosol]. Dipeptide transport via ABC system (ala-glu) (EC 3.A.1.5.-), encoded by MPUT_RS03175 or MPUT_RS03185 or MPUT_RS03180 or MPUT_RS03170.
- Phosphoenolpyruvate [cytosol] + Salicin [extracellular space] ⇌ Pyruvate [cytosol] + Salicin-6P [cytosol]. salicin transport via PEP:Pyr PTS, encoded by MPUT_RS02690.
- H+ [extracellular space] + chromate [cytosol] ⇌ H+ [cytosol] + chromate [extracellular space]. chromate transport out via proton antiport (EC 2.A.51.-.-), encoded by MPUT_RS00105.
- H2O [cytosol] + ATP [cytosol] + Cys-Gly [extracellular space] → ADP [cytosol] + Phosphate [cytosol] + H+ [cytosol] + Cys-Gly [cytosol]. oligopeptide-transporting ATPase (EC 3.6.3.23, 3.A.1.5.-), encoded by MPUT_RS03175 or MPUT_RS03185 or MPUT_RS03180 or MPUT_RS03170.
- H2O [cytosol] + ATP [cytosol] + Gly-Met [extracellular space] → ADP [cytosol] + Phosphate [cytosol] + H+ [cytosol] + Gly-Met [cytosol]. oligopeptide-transporting ATPase (EC 3.6.3.23, 3.A.1.5.-), encoded by MPUT_RS03175 or MPUT_RS03185 or MPUT_RS03180 or MPUT_RS03170.
- H2O [cytosol] + ATP [cytosol] + ala-L-asp-L [extracellular space] → ADP [cytosol] + Phosphate [cytosol] + H+ [cytosol] + ala-L-asp-L [cytosol]. oligopeptide-transporting ATPase (EC 3.6.3.23, 3.A.1.5.-), encoded by MPUT_RS03175 or MPUT_RS03185 or MPUT_RS03180 or MPUT_RS03170.
- H2O [cytosol] + ATP [cytosol] + Gly-Phe [extracellular space] → ADP [cytosol] + Phosphate [cytosol] + H+ [cytosol] + Gly-Phe [cytosol]. Gly-Phe ABC transporters (EC 3.A.1.5.-), encoded by MPUT_RS03175 or MPUT_RS03185 or MPUT_RS03180 or MPUT_RS03170.
- H2O [cytosol] + ATP [cytosol] + Gly-Cys [extracellular space] → ADP [cytosol] + Phosphate [cytosol] + H+ [cytosol] + Gly-Cys [cytosol]. Gly-Cys ABC transporters (EC 3.A.1.5.-), encoded by MPUT_RS03175 or MPUT_RS03185 or MPUT_RS03180 or MPUT_RS03170.
- H2O [cytosol] + ATP [cytosol] + Gly-Gln [extracellular space] → ADP [cytosol] + Phosphate [cytosol] + H+ [cytosol] + Gly-Gln [cytosol]. oligopeptide-transporting ATPase (EC 3.6.3.23, 3.A.1.5.-), encoded by MPUT_RS03175 or MPUT_RS03185 or MPUT_RS03180 or MPUT_RS03170.
- H+ [extracellular space] + Riboflavin [extracellular space] ⇌ H+ [cytosol] + Riboflavin [cytosol]. riboflavin transport in via proton symport, encoded by MPUT_RS03430.
- H2O [cytosol] + ATP [cytosol] + Mg [extracellular space] → ADP [cytosol] + Phosphate [cytosol] + H+ [cytosol] + Mg [cytosol]. Mg2+-importing ATPase (EC 3.6.3.2, 7.2.2.m), no gene assigned.
- H2O [cytosol] + ATP [cytosol] + Gly-Tyr [extracellular space] → ADP [cytosol] + Phosphate [cytosol] + H+ [cytosol] + Gly-Tyr [cytosol]. Gly-Try ABC transporters (EC 3.A.1.5.-), encoded by MPUT_RS03175 or MPUT_RS03185 or MPUT_RS03180 or MPUT_RS03170.
- H2O [cytosol] + ATP [cytosol] + Ala-Leu [extracellular space] → ADP [cytosol] + Phosphate [cytosol] + H+ [cytosol] + Ala-Leu [cytosol]. oligopeptide-transporting ATPase (EC 3.6.3.23, 3.A.1.5.-), encoded by MPUT_RS03175 or MPUT_RS03185 or MPUT_RS03180 or MPUT_RS03170.
- H2O [cytosol] + ATP [cytosol] + gly-asp-L [extracellular space] → ADP [cytosol] + Phosphate [cytosol] + H+ [cytosol] + gly-asp-L [cytosol]. oligopeptide-transporting ATPase (EC 3.6.3.23), encoded by MPUT_RS03175 or MPUT_RS03185 or MPUT_RS03180 or MPUT_RS03170.
- H2O [cytosol] + ATP [cytosol] + gly-pro-L [extracellular space] → ADP [cytosol] + Phosphate [cytosol] + H+ [cytosol] + gly-pro-L [cytosol]. Dipeptide transport via ABC system (gly-pro-L) (EC 3.A.1.5.-), encoded by MPUT_RS03175 or MPUT_RS03185 or MPUT_RS03180 or MPUT_RS03170.
- H2O [cytosol] + ATP [cytosol] + Gly-Leu [extracellular space] → ADP [cytosol] + Phosphate [cytosol] + H+ [cytosol] + Gly-Leu [cytosol]. Gly-Leu ABC transporters (EC 3.A.1.5.-), encoded by MPUT_RS03175 or MPUT_RS03185 or MPUT_RS03180 or MPUT_RS03170.
- O2 [extracellular space] ⇌ O2 [cytosol]. O2 transport via diffusion, no gene assigned.
- H2O [cytosol] + ATP [cytosol] + gly-glu-L [extracellular space] → ADP [cytosol] + Phosphate [cytosol] + H+ [cytosol] + gly-glu-L [cytosol]. Dipeptide transport via ABC system (gly-glu), encoded by MPUT_RS03175 or MPUT_RS03185 or MPUT_RS03180 or MPUT_RS03170.
- H2O [cytosol] + ATP [cytosol] + Ala-Gln [extracellular space] → ADP [cytosol] + Phosphate [cytosol] + H+ [cytosol] + Ala-Gln [cytosol]. oligopeptide-transporting ATPase (EC 3.6.3.23, 3.A.1.5.-), encoded by MPUT_RS03175 or MPUT_RS03185 or MPUT_RS03180 or MPUT_RS03170.
- H2O [cytosol] + ATP [cytosol] + met-L-ala-L [extracellular space] → ADP [cytosol] + Phosphate [cytosol] + H+ [cytosol] + met-L-ala-L [cytosol]. Dipeptide transport via ABC system (met-ala) (EC 3.A.1.5.-), encoded by MPUT_RS03175 or MPUT_RS03185 or MPUT_RS03180 or MPUT_RS03170.
- H2O [cytosol] + ATP [cytosol] + gly-asn-L [extracellular space] → ADP [cytosol] + Phosphate [cytosol] + H+ [cytosol] + gly-asn-L [cytosol]. Dipeptide transport via ABC system (gly-asn) (EC 3.A.1.5.-), encoded by MPUT_RS03175 or MPUT_RS03185 or MPUT_RS03180 or MPUT_RS03170.
- H2O [cytosol] + ATP [cytosol] + Ala-His [extracellular space] → ADP [cytosol] + Phosphate [cytosol] + H+ [cytosol] + Ala-His [cytosol]. oligopeptide-transporting ATPase (EC 3.6.3.23, 3.A.1.5.-), encoded by MPUT_RS03175 or MPUT_RS03185 or MPUT_RS03180 or MPUT_RS03170.
- CO2 [extracellular space] ⇌ CO2 [cytosol]. CO2 transporter via diffusion, no gene assigned.
- Cl- [extracellular space] → Cl- [cytosol]. chlorideion transport out via diffusion, no gene assigned.
- Co2+ [extracellular space] → Co2+ [cytosol]. cobalt transport in/out via permease (no H+), no gene assigned.
- Zn2+ [extracellular space] + H+ [cytosol] + K+ [cytosol] → Zn2+ [cytosol] + H+ [extracellular space] + K+ [extracellular space]. ZN2t4, no gene assigned.
- NH3 [extracellular space] + K+ [cytosol] → NH3 [cytosol] + K+ [extracellular space]. ammonium transport out via K+ antiport, no gene assigned.
- Sulfate [extracellular space] + H+ [extracellular space] → Sulfate [cytosol] + H+ [cytosol]. sulfate transport in via proton symport (EC 2.A.53.-.-), no gene assigned.
- H2O [cytosol] + ATP [cytosol] + Cu2+ [extracellular space] → ADP [cytosol] + Phosphate [cytosol] + Cu2+ [cytosol] + H+ [cytosol]. Copper transport via ABC system, encoded by MPUT_RS03440 and MPUT_RS02095.
- H2O [cytosol] + ATP [cytosol] + Cu2+ [cytosol] → ADP [cytosol] + Phosphate [cytosol] + Cu2+ [extracellular space] + H+ [cytosol]. Copper-transporting ATPase (EC 3.6.3.-, 3.6.3.4, 3.A.3.-.-), encoded by MPUT_RS03440 and MPUT_RS02095.

Subsystem: Transport